Cardiolipin Biosynthesis CL(18:1(9Z)/20:4(5Z,8Z,11Z,14Z)/20:4(5Z,8Z,11Z,14Z)/18:2(9Z,12Z)) (SMP0079341, PW080357)

Organism: Bos taurus
Category: Metabolic

Summary:
Cardiolipin (CL) is an important component of the inner mitochondrial membrane where it constitutes about 20% of the total lipid composition. It is essential for the optimal function of numerous enzymes that are involved in mitochondrial energy metabolism. (Wikipedia) Cardiolipin biosynthesis occurs mainly in the mitochondria, but there also exists an alternative synthesis route for CDP-diacylglycerol that takes place in the endoplasmic reticulum. This second route may supplement this pathway. All membrane-localized enzymes are coloured dark green in the image. First, dihydroxyacetone phosphate (or glycerone phosphate) from glycolysis is used by the cytosolic enzyme glycerol-3-phosphate dehydrogenase [NAD(+)] to synthesize sn-glycerol 3-phosphate. Second, the mitochondrial outer membrane enzyme glycerol-3-phosphate acyltransferase esterifies an acyl-group to the sn-1 position of sn-glycerol 3-phosphate to form 1-acyl-sn-glycerol 3-phosphate (lysophosphatidic acid or LPA). Third, the enzyme 1-acyl-sn-glycerol-3-phosphate acyltransferase converts LPA into phosphatidic acid (PA or 1,2-diacyl-sn-glycerol 3-phosphate) by esterifying an acyl-group to the sn-2 position of the glycerol backbone. PA is then transferred to the inner mitochondrial membrane to continue cardiolipin synthesis. Fourth, magnesium-dependent phosphatidate cytidylyltransferase catalyzes the conversion of PA into CDP-diacylglycerol. Fifth, CDP-diacylglycerol--glycerol-3-phosphate 3-phosphatidyltransferase synthesizes phosphatidylglycerophosphate (PGP). Sixth, phosphatidylglycerophosphatase and protein-tyrosine phosphatase dephosphorylates PGP to form phosphatidylglycerol (PG). Last, cardiolipin synthase catalyzes the synthesis of cardiolipin by transferring a phosphatidyl group from a second CDP-diacylglycerol to PG. It requires a divalent metal cation cofactor.

Proteins:
Glycerol-3-phosphate dehydrogenase [NAD(+)], cytoplasmic (GPD1, Q5EA88); Phosphatidate cytidylyltransferase 2 (CDS2, A0JNC1); Dihydroxyacetone phosphate acyltransferase (GNPAT, A4IF87); CDP-diacylglycerol--glycerol-3-phosphate 3-phosphatidyltransferase, mitochondrial (PGS1, Q2KJ28); CRLS1 protein (CRLS1, A5PJS7); Protein tyrosine phosphatase, mitochondrial 1 (PTPMT1, Q2NKZ7); 1-acyl-sn-glycerol-3-phosphate acyltransferase delta (AGPAT4, Q5E9R2)

Metabolites:
Arachidonyl-CoA; CDP-DG(18:1(9Z)/20:4(5Z,8Z,11Z,14Z)); CDP-DG(20:4(5Z,8Z,11Z,14Z)/18:2(9Z,12Z)); CL(18:1(9Z)/20:4(5Z,8Z,11Z,14Z)/20:4(5Z,8Z,11Z,14Z)/18:2(9Z,12Z)); Coenzyme A; Cytidine monophosphate; Cytidine triphosphate; Dihydroxyacetone phosphate; Glycerol 3-phosphate; Hydrogen Ion; LPA(18:1(9Z)/0:0); NAD; NADH; Oleoyl-CoA; PA(18:1(9Z)/20:4(5Z,8Z,11Z,14Z)); PG(18:1(9Z)/20:4(5Z,8Z,11Z,14Z)); PGP(18:1(9Z)/20:4(5Z,8Z,11Z,14Z)); Phosphate; Pyrophosphate; Water

Reactions:
1. NADH + Dihydroxyacetone phosphate + Hydrogen Ion => NAD + Glycerol 3-phosphate; enzyme: Glycerol-3-phosphate dehydrogenase [NAD(+)], cytoplasmic (GPD1)
2. Oleoyl-CoA + Glycerol 3-phosphate => Coenzyme A + LPA(18:1(9Z)/0:0); enzyme: Dihydroxyacetone phosphate acyltransferase (GNPAT)
3. LPA(18:1(9Z)/0:0) + Arachidonyl-CoA => PA(18:1(9Z)/20:4(5Z,8Z,11Z,14Z)) + Coenzyme A; enzyme: 1-acyl-sn-glycerol-3-phosphate acyltransferase delta (AGPAT4)
4. Transport: PA(18:1(9Z)/20:4(5Z,8Z,11Z,14Z)) [Mitochondrial Outer Membrane] => PA(18:1(9Z)/20:4(5Z,8Z,11Z,14Z)) [Mitochondrial Inner Membrane]
5. PA(18:1(9Z)/20:4(5Z,8Z,11Z,14Z)) + Cytidine triphosphate => CDP-DG(18:1(9Z)/20:4(5Z,8Z,11Z,14Z)) + Pyrophosphate; enzyme: Phosphatidate cytidylyltransferase 2 (CDS2); EC 2.7.7.41
6. CDP-DG(18:1(9Z)/20:4(5Z,8Z,11Z,14Z)) + Glycerol 3-phosphate => Cytidine monophosphate + PGP(18:1(9Z)/20:4(5Z,8Z,11Z,14Z)); enzyme: CDP-diacylglycerol--glycerol-3-phosphate 3-phosphatidyltransferase, mitochondrial (PGS1); EC 2.7.8.5
7. Water + PGP(18:1(9Z)/20:4(5Z,8Z,11Z,14Z)) => Phosphate + PG(18:1(9Z)/20:4(5Z,8Z,11Z,14Z)); enzyme: Protein tyrosine phosphatase, mitochondrial 1 (PTPMT1)
8. CDP-DG(20:4(5Z,8Z,11Z,14Z)/18:2(9Z,12Z)) + PG(18:1(9Z)/20:4(5Z,8Z,11Z,14Z)) => Cytidine monophosphate + CL(18:1(9Z)/20:4(5Z,8Z,11Z,14Z)/20:4(5Z,8Z,11Z,14Z)/18:2(9Z,12Z)); enzyme: CRLS1 protein (CRLS1)

Linked pathways:
Glycolysis via Dihydroxyacetone phosphate